91891.57 (emmamglass/PATHGENN): Tryptophan metabolism
Organism: Legionella pneumophila subsp. pneumophila
12 reactions and 20 genes.
The model file names no subsystems; reactions are grouped by the subsystem or pathway that their identifiers have in BiGG, VMH, KEGG or MetaCyc, so a group may be only a fragment of its pathway.
Gene identifiers with a prefix, such as shy:SHJG_0832, appear to be sequence matches in KEGG and can belong to other species.

- Indole-3-acetamide ⇌ 3-Indoleacetonitrile + H2O in the cytosol. Indole-3-acetamide hydro-lyase (EC 4.2.1.84), encoded by shy:SHJG_0832 or htq:FRZ44_50700 or bgo:BM43_3445.
- 2 H2O + 3-Indoleacetonitrile ⇌ NH3 + Indoleacetate in the cytosol. 3-Indoleacetonitrile aminohydrolase (EC 3.5.5.1), encoded by dar:Daro_3329.
- Indoleacetaldehyde + H2O + NAD ⇌ NADH + 2 H+ + Indoleacetate in the cytosol. Indole-3-acetaldehyde:NAD+ oxidoreductase (EC 1.2.1.3), encoded by bxe:Bxe_A0172 or lph:LPV_1464.
- o-Aminomuconate + H2O → 4-Oxalocrotonate + NH3 in the cytosol. 2-Aminomuconate Aminohydrolase (EC 3.5.99.5), encoded by xba:C7S18_00565.
- 2-Oxoadipate + NAD + CoA ⇌ Glutaryl-CoA + NADH + CO2 in the cytosol. 2-Oxoadipate Dehydrogenase Complex (EC 1.2.4.2, 1.8.1.4, 2.3.1.61), encoded by lpo:LPO_0607.
- H2O + Indole-3-acetamide → Indoleacetate + NH3 in the cytosol. Indole Acetamide Hydrolase (EC 3.5.1.4), encoded by lagg:B0E33_10030 or lph:LPV_3208 or lpp:lpp2910 or lpp:lpp2304 or vei:Veis_0353 or pyc:TQ32_05600.
- 2 3-Hydroxyanthranilate + 4 O2 → 2 O2- + Cinnavalininate + 2 H2O2 + 2 H+ in the cytosol. Hydorogen-peroxide:hydrogen-peroxide oxidoreductase (EC 1.11.1.21, 1.11.1.6), encoded by rsa:RSal33209_0845 or lpu:LPE509_03035 or lpp:lpp2454.
- N-Formylkynurenine + H2O ⇌ Formate + H+ + L-Kynurenine in the cytosol. Arylformamidase (EC 3.5.1.9), encoded by nbv:T478_1476 or dov:DSCO28_31830.
- 5-Hydroxy-N-formylkynurenine + H2O ⇌ 5-Hydroxykynurenine + Formate + H+ in the cytosol. Aryl-formylamine amidohydrolase (EC 3.5.1.9), encoded by nbv:T478_1476 or dov:DSCO28_31830.
- Formylanthranilate + H2O ⇌ Formate + H+ + Anthranilate in the cytosol. N-Formylanthranilate amidohydrolase (EC 3.5.1.9), encoded by nbv:T478_1476 or dov:DSCO28_31830.
- L-Kynurenine + NADPH + O2 + H+ → 3-Hydroxy-L-kynurenine + H2O + NADP in the cytosol. L-Kynurenine,NADPH:oxygen oxidoreductase (3-hydroxylating) (EC 1.14.13.9), encoded by lpn:lpg0892.
- 5-Hydroxyindoleacetaldehyde + H2O + NAD ⇌ 5-Hydroxyindoleacetate + NADH + 2 H+ in the cytosol. 5-Hydroxyindoleacetaldehyde:NAD+ oxidoreductase (EC 1.2.1.3), encoded by bxe:Bxe_A0172 or lph:LPV_1464.